Pathway: O-Antigen repeat unit biosynthesis - Streptococcus agalactiae GD201008-001 (serotype Ia)
KEGG pathway sgc00542
Organism: Streptococcus agalactiae GD201008-001 (serotype Ia) (Prokaryotes > Bacteria > Bacilli > Streptococcus)
Genes are placed on KEGG's reference pathway by orthology. The organism may not use every step.
Class: Metabolism > Glycan biosynthesis and metabolism

Genes
* A964_0153: glycosyl transferase [K02851; EC 2.7.8.33, 2.7.8.35]
